Phosphatidylcholine Biosynthesis PC(18:1(9Z)/22:5(4Z,7Z,10Z,13Z,16Z)) (SMP0086942, PW087961)

Organism: Rattus norvegicus
Category: Metabolite Pathway / Metabolic
Propagated by homology from PW015314

Summary:
Phosphatidylcholines (PC) are a class of phospholipids that incorporate a phosphocholine headgroup into a diacylglycerol backbone. They are the most abundant phospholipid in eukaryotic cell membranes and has both structural and signalling roles. In eukaryotes, there exist two phosphatidylcholine biosynthesis pathways: the Kennedy pathway and the methylation pathway. The Kennedy pathway begins with the direct phosphorylation of free choline into phosphocholine followed by conversion into CDP-choline and subsequently phosphatidylcholine. It is the major synthesis route in animals. The methylation pathway involves the 3 successive methylations of phosphatidylethanolamine to form phosphatidylcholine. The first reaction of the Kennedy pathway involves the cytosol-localized enzyme choline/ethanolamine kinase catalyzing the conversion of choline into phosphocholine. Second, choline-phosphate cytidylyltransferase, localized to the endoplasmic reticulum membrane, catalyzes the conversion of phosphocholine to CDP-choline. Last, choline/ethanolaminephosphotransferase catalyzes phosphatidylcholine biosynthesis from CDP-choline. It requires either magnesium or manganese ions as cofactors. A parallel Kennedy pathway forms phosphatidylethanolamine from ethanolamine - the only difference being a different enzyme, ethanolamine-phosphate cytidylyltransferase, catalyzing the second step. Phosphatidylethanolamine is also synthesized from phosphatidylserine in the mitochondrial membrane by phosphatidylserine decarboxylase. Phosphatidylethanolamine funnels into the methylation pathway in which phosphatidylethanolamine N-methyltransferase (PEMT) then catalyzes three sequential N-methylation steps to convert phosphatidylethanolamine to phosphatidylcholine. PEMT uses S-adenosyl-L-methionine as a methyl donor.

Reactions and transport:
1. PS(18:1(9Z)/22:5(4Z,7Z,10Z,13Z,16Z)) => PE(18:1(9Z)/22:5(4Z,7Z,10Z,13Z,16Z)) + Carbon dioxide; catalysed by Phosphatidylserine decarboxylase proenzyme, mitochondrial (Pisd)
2. Transport: PE(18:1(9Z)/22:5(4Z,7Z,10Z,13Z,16Z)) [Endoplasmic Reticulum Membrane] => PE(18:1(9Z)/22:5(4Z,7Z,10Z,13Z,16Z)) [Mitochondrial membrane]
3. Transport: PE(18:1(9Z)/22:5(4Z,7Z,10Z,13Z,16Z)) [Mitochondrial Inner Membrane] => PE(18:1(9Z)/22:5(4Z,7Z,10Z,13Z,16Z)) [Mitochondrial membrane]
4. PE(18:1(9Z)/22:5(4Z,7Z,10Z,13Z,16Z)) + S-Adenosylmethionine => S-Adenosylhomocysteine + PE-NMe(18:1(9Z)/22:5(4Z,7Z,10Z,13Z,16Z)); catalysed by Phosphatidylethanolamine N-methyltransferase (Pemt)
5. PE-NMe(18:1(9Z)/22:5(4Z,7Z,10Z,13Z,16Z)) + S-Adenosylmethionine => S-Adenosylhomocysteine + PE-NMe2(18:1(9Z)/22:5(4Z,7Z,10Z,13Z,16Z)); catalysed by Phosphatidylethanolamine N-methyltransferase (Pemt); EC 2.1.1.71
6. PE-NMe2(18:1(9Z)/22:5(4Z,7Z,10Z,13Z,16Z)) + S-Adenosylmethionine => PC(18:1(9Z)/22:5(4Z,7Z,10Z,13Z,16Z)) + S-Adenosylhomocysteine; catalysed by Phosphatidylethanolamine N-methyltransferase (Pemt); EC 2.1.1.71
7. Transport: PC(18:1(9Z)/22:5(4Z,7Z,10Z,13Z,16Z)) [Endoplasmic Reticulum Membrane] => PC(18:1(9Z)/22:5(4Z,7Z,10Z,13Z,16Z)) [Mitochondrial membrane]
8. Ethanolamine + Adenosine triphosphate => Adenosine diphosphate + Hydrogen Ion + O-Phosphoethanolamine; catalysed by Choline/ethanolamine kinase (Chka); EC 2.7.1.82
9. Cytidine triphosphate + O-Phosphoethanolamine => CDP-Ethanolamine + Pyrophosphate; catalysed by Ethanolamine-phosphate cytidylyltransferase (Pcyt2); EC 2.7.7.14
10. CDP-Ethanolamine + DG(18:1(9Z)/22:5(4Z,7Z,10Z,13Z,16Z)/0:0) => Cytidine monophosphate + PE(18:1(9Z)/22:5(4Z,7Z,10Z,13Z,16Z)); catalysed by Cholinephosphotransferase 1 (Chpt1)
11. Choline + Adenosine triphosphate => Adenosine diphosphate + Phosphorylcholine; catalysed by Choline/ethanolamine kinase (Chka)
12. Cytidine triphosphate + Phosphorylcholine => CDP-Choline + Pyrophosphate; catalysed by Choline-phosphate cytidylyltransferase (Pcyt1a); EC 2.7.7.15
13. DG(18:1(9Z)/22:5(4Z,7Z,10Z,13Z,16Z)/0:0) + CDP-Choline => Cytidine monophosphate + PC(18:1(9Z)/22:5(4Z,7Z,10Z,13Z,16Z)) + Hydrogen Ion; catalysed by Cholinephosphotransferase 1 (Chpt1)

Proteins:
Phosphatidylethanolamine N-methyltransferase (Pemt, Q08388); Phosphatidylserine decarboxylase proenzyme, mitochondrial (Pisd, D3ZAW2); Choline-phosphate cytidylyltransferase A (Pcyt1a, P19836); Ethanolamine-phosphate cytidylyltransferase (Pcyt2, O88637); Choline kinase alpha (Chka, Q01134); Cholinephosphotransferase 1 (Chpt1, Q66H21)

Metabolites:
Adenosine diphosphate; Adenosine triphosphate; CDP-Choline; CDP-Ethanolamine; Carbon dioxide; Choline; Cytidine monophosphate; Cytidine triphosphate; DG(18:1(9Z)/22:5(4Z,7Z,10Z,13Z,16Z)/0:0); Ethanolamine; Hydrogen Ion; O-Phosphoethanolamine; PC(18:1(9Z)/22:5(4Z,7Z,10Z,13Z,16Z)); PE(18:1(9Z)/22:5(4Z,7Z,10Z,13Z,16Z)); PE-NMe(18:1(9Z)/22:5(4Z,7Z,10Z,13Z,16Z)); PE-NMe2(18:1(9Z)/22:5(4Z,7Z,10Z,13Z,16Z)); PS(18:1(9Z)/22:5(4Z,7Z,10Z,13Z,16Z)); Phosphorylcholine; Pyrophosphate; S-Adenosylhomocysteine; S-Adenosylmethionine

References:
PMID 10493918, PMID 15489334, PMID 22673903, PMID 2166941, PMID 8381041